Pentose phosphate pathway in Staphylococcus aureus M0489
Subsystem of AGORA2 Staphylococcus aureus M0489, a genome-scale metabolic model of Staphylococcus aureus M0489, version 2.01. It holds 20 reactions and 19 genes.

reaction | equation | compartment | EC | gene rule | PMID
DRBK: Deoxyribokinase | ATP + 2-deoxy-D-ribose → 2-deoxy-D-ribose 5-phosphate(2-) + ADP + H+ | cytosol | 2.7.1.15 | U1A_RS09205 | -
DRPAr: 2-Deoxy-D-ribose-5-phosphate acetaldehyde-lyase | 2-deoxy-D-ribose 5-phosphate(2-) ⇌ Acetaldehyde + Glyceraldehyde 3-phosphate | cytosol | 4.1.2.4 | U1A_RS08565 or U1A_RS05080 | -
TALA: Transaldolase | Glyceraldehyde 3-phosphate + Sedoheptulose 7-phosphate ⇌ D-Erythrose 4-phosphate + D-Fructose 6-phosphate | cytosol | 2.2.1.2 | 1157034.3.1871_41.peg | -
FBA3: Sedoheptulose 1,7-bisphosphate D-glyceraldehyde-3-phosphate-lyase | Sedoheptulose 1,7-bisphosphate ⇌ Dihydroxyacetone phosphate + D-Erythrose 4-phosphate | cytosol | 4.1.2.13 | U1A_RS05020 or U1A_RS07360 | -
TKT2: Transketolase | D-Erythrose 4-phosphate + D-xylulose 5-phosphate(2-) ⇌ D-Fructose 6-phosphate + Glyceraldehyde 3-phosphate | cytosol | 2.2.1.1 | 1157034.3.1381_42.peg | -
TKT1: Transketolase | alpha-D-Ribose 5-phosphate + D-xylulose 5-phosphate(2-) ⇌ Glyceraldehyde 3-phosphate + Sedoheptulose 7-phosphate | cytosol | 2.2.1.1 | 1157034.3.1381_42.peg | -
PFK_3: ATPSedoheptulose 7-phosphate 1-phosphotransferase | ATP + Sedoheptulose 7-phosphate → ADP + H+ + Sedoheptulose 1,7-bisphosphate | cytosol | 2.7.1.11 | U1A_RS16875 | -
r0570: 2-Deoxy-D-Ribose 1-Phosphate 1, 5-Phosphomutase Ec:5.4.2.7 | 2-Deoxy-D-ribose 1-phosphate ⇌ 2-deoxy-D-ribose 5-phosphate(2-) | cytosol | 5.4.2.7 | U1A_RS08570 | -
G6PDH2: glucose 6-phosphate dehydrogenase | D-Glucose 6-phosphate + NADP+ → 6-phospho-D-glucono-1,5-lactone + H+ + NADPH | cytosol | - | U1A_RS15945 | -
PGL: 6-Phosphogluconolactonase | 6-phospho-D-glucono-1,5-lactone + H2O → 6-Phospho-D-gluconate + H+ | cytosol | 3.1.1.31 | 1157034.3.2013_32.peg | -
GND: Phosphogluconate Dehydrogenase | 6-Phospho-D-gluconate + NADP+ → CO2 + NADPH + D-ribulose 5-phosphate(2-) | cytosol | 1.1.1.351, 1.1.1.44 | 1157034.3.1608_18.peg | -
RPE: Ribulose 5-Phosphate 3-Epimerase | D-ribulose 5-phosphate(2-) ⇌ D-xylulose 5-phosphate(2-) | cytosol | 5.1.3.1 | U1A_RS13960 | -
RPI: Ribose-5-Phosphate Isomerase | alpha-D-Ribose 5-phosphate ⇌ D-ribulose 5-phosphate(2-) | cytosol | 5.3.1.6 | U1A_RS06050 | -
GNK: gluconokinase | ATP + D-gluconate → 6-Phospho-D-gluconate + ADP + H+ | cytosol | 2.7.1.12 | U1A_RS06860 | -
PPM: Phosphopentomutase | alpha-D-Ribose 1-phosphate ⇌ alpha-D-Ribose 5-phosphate | cytosol | 5.4.2.-, 5.4.2.2, 5.4.2.7 | U1A_RS08570 | -
PRPPS: Phosphoribosylpyrophosphate Synthetase | ATP + alpha-D-Ribose 5-phosphate ⇌ AMP + H+ + 5-Phospho-alpha-D-ribose 1-diphosphate | cytosol | 2.7.6.1 | U1A_RS10475 | -
RBK: Ribokinase | ATP + D-ribose → ADP + H+ + alpha-D-Ribose 5-phosphate | cytosol | 2.7.1.15 | U1A_RS09205 | -
RBK_D: D-Ribulokinase | ATP + D-ribulose → ADP + H+ + D-ribulose 5-phosphate(2-) | cytosol | 2.7.1.47 | U1A_RS10780 | -
RBK_L1: L-ribulokinase (L-ribulose) | ATP + L-Ribulose → ADP + H+ + L-Ribulose 5-phosphate | cytosol | 2.7.1.16 | U1A_RS10780 | -
XYLTD_Dr: Xylitol Dehydrogenase (D-Xyulose-Forming) | NAD+ + xylitol ⇌ H+ + NADH + D-xylulose | cytosol | 1.1.1.9 | U1A_RS09125 or U1A_RS09145 | -

Genes: U1A_RS09205, U1A_RS08565, U1A_RS05080, U1A_RS05020, U1A_RS07360, U1A_RS15945, 1157034.3.1608_18.peg, U1A_RS06860, U1A_RS16875, 1157034.3.2013_32.peg, U1A_RS08570, U1A_RS10475, U1A_RS10780, U1A_RS13960, U1A_RS06050, 1157034.3.1871_41.peg, 1157034.3.1381_42.peg, U1A_RS09125, U1A_RS09145